A KEGG organism pathway
Organism: Rickettsia rickettsii Colombia (Prokaryotes > Bacteria > Alphaproteobacteria > Rickettsia)
Derived from the reference map by orthology, which does not show that the pathway is active here.

## Reaction sequence 1 (genes listed for only part of it)
(1) Chorismate <=> 4-Hydroxybenzoate. Reaction R01302. No gene is listed for this step.
(2) 4-Hydroxybenzoate + all-trans-Polyprenyl diphosphate <=> 4-Hydroxy-3-polyprenylbenzoate. all-trans-Polyprenyl diphosphate + 4-Hydroxybenzoate <=> 4-Hydroxy-3-polyprenylbenzoate + Diphosphate (R05000, EC 2.5.1.39). Catalysed by 4-hydroxybenzoate polyprenyltransferase: ubiA (RPL_05860).
(3) 4-Hydroxy-3-polyprenylbenzoate <=> 2-Polyprenylphenol. 2-Polyprenylphenol + CO2 <=> 4-Hydroxy-3-polyprenylbenzoate (R04985, EC 4.1.1.98). Catalysed by 4-hydroxy-3-polyprenylbenzoate decarboxylase: RPL_07020; flavin prenyltransferase: RPL_04480.
(4) 2-Polyprenylphenol <=> 2-Polyprenyl-6-hydroxyphenol. Reaction R08768. No gene is listed for this step.
(5) 2-Polyprenyl-6-hydroxyphenol <=> 2-Polyprenyl-6-methoxyphenol. 2-Polyprenyl-6-hydroxyphenol + S-Adenosyl-L-methionine <=> 2-Polyprenyl-6-methoxyphenol + S-Adenosyl-L-homocysteine (R08769, EC 2.1.1.222). Catalysed by 2-polyprenyl-6-hydroxyphenyl methylase / 3-demethylubiquinone-9 3-methyltransferase: RPL_05345.
(6) 2-Polyprenyl-6-methoxyphenol <=> 2-Methoxy-6-all-trans-polyprenyl-1,4-benzoquinol. 2-Polyprenyl-6-methoxyphenol + Oxygen <=> 2-Methoxy-6-all-trans-polyprenyl-1,4-benzoquinol + H2O (R12658, EC 1.14.13.-). Catalysed by 2-octaprenyl-6-methoxyphenol hydroxylase: RPL_04760.
(7) 2-Methoxy-6-all-trans-polyprenyl-1,4-benzoquinol <=> 5-Methoxy-2-methyl-3-(all-trans-polyprenyl)benzene-1,4-diol. S-Adenosyl-L-methionine + 2-Methoxy-6-all-trans-polyprenyl-1,4-benzoquinol <=> S-Adenosyl-L-homocysteine + 5-Methoxy-2-methyl-3-(all-trans-polyprenyl)benzene-1,4-diol (R09737, EC 2.1.1.201). Catalysed by demethylmenaquinone methyltransferase / 2-methoxy-6-polyprenyl-1,4-benzoquinol methylase: ubiE (RPL_05770).
(8) 5-Methoxy-2-methyl-3-(all-trans-polyprenyl)benzene-1,4-diol <=> 3-Demethylubiquinol. 5-Methoxy-2-methyl-3-(all-trans-polyprenyl)benzene-1,4-diol + Reduced acceptor + Oxygen <=> 3-Demethylubiquinol + Acceptor + H2O (R12067, EC 1.14.99.60). Catalysed by 3-demethoxyubiquinol 3-hydroxylase: RPL_01355.
(9) 3-Demethylubiquinol <=> Ubiquinol. S-Adenosyl-L-methionine + 3-Demethylubiquinol <=> S-Adenosyl-L-homocysteine + Ubiquinol (R12657, EC 2.1.1.64). Catalysed by 2-polyprenyl-6-hydroxyphenyl methylase / 3-demethylubiquinone-9 3-methyltransferase: RPL_05345.

## Reaction sequence 2 (genes listed for only part of it)
(1) L-Aspartate <=> 4-Phospho-L-aspartate. ATP + L-Aspartate <=> ADP + 4-Phospho-L-aspartate (R00480, EC 2.7.2.4). Catalysed by aspartate kinase: RPL_06440.
(2) 4-Phospho-L-aspartate <=> L-Aspartate 4-semialdehyde. L-Aspartate 4-semialdehyde + Orthophosphate + NADP+ <=> 4-Phospho-L-aspartate + NADPH + H+ (R02291, EC 1.2.1.11). Catalysed by aspartate-semialdehyde dehydrogenase: RPL_02410.
(3) L-Aspartate 4-semialdehyde <=> (2S,4S)-4-Hydroxy-2,3,4,5-tetrahydrodipicolinate. L-Aspartate 4-semialdehyde + Pyruvate <=> (2S,4S)-4-Hydroxy-2,3,4,5-tetrahydrodipicolinate + H2O (R10147, EC 4.3.3.7). Catalysed by 4-hydroxy-tetrahydrodipicolinate synthase: RPL_03335.
(4) (2S,4S)-4-Hydroxy-2,3,4,5-tetrahydrodipicolinate <=> 2,3,4,5-Tetrahydrodipicolinate. 2,3,4,5-Tetrahydrodipicolinate + NAD+ + H2O <=> (2S,4S)-4-Hydroxy-2,3,4,5-tetrahydrodipicolinate + NADH + H+ (R04198, EC 1.17.1.8). Catalysed by 4-hydroxy-tetrahydrodipicolinate reductase: RPL_01065. Alternatively: 2,3,4,5-Tetrahydrodipicolinate + NADP+ + H2O <=> (2S,4S)-4-Hydroxy-2,3,4,5-tetrahydrodipicolinate + NADPH + H+ (R04199, EC 1.17.1.8). Catalysed by 4-hydroxy-tetrahydrodipicolinate reductase: RPL_01065.
(5) 2,3,4,5-Tetrahydrodipicolinate <=> LL-2,6-Diaminoheptanedioate. Reaction R07613. No gene is listed for this step.
(6) LL-2,6-Diaminoheptanedioate <=> meso-2,6-Diaminoheptanedioate (R02735, EC 5.1.1.7). Catalysed by diaminopimelate epimerase: dapF (RPL_03250).
(7) meso-2,6-Diaminoheptanedioate <=> L-Lysine. Reaction R00451. No gene is listed for this step.

## Reaction sequence 3 (genes listed for only part of it)
(1) L-Glutamate <=> L-Glutamyl-tRNA(Glu). tRNA(Glu) + L-Glutamate + ATP <=> L-Glutamyl-tRNA(Glu) + Diphosphate + AMP (R05578, EC 6.1.1.17). Catalysed by glutamyl-tRNA synthetase: RPL_02515, gltX (RPL_05350).
(2) L-Glutamyl-tRNA(Glu) <=> (S)-4-Amino-5-oxopentanoate. Reaction R04109. No gene is listed for this step.
(3) (S)-4-Amino-5-oxopentanoate <=> 5-Aminolevulinate. Reaction R02272. No gene is listed for this step.
(4) 5-Aminolevulinate <=> Porphobilinogen. 2 5-Aminolevulinate <=> Porphobilinogen + 2 H2O (R00036, EC 4.2.1.24). Catalysed by porphobilinogen synthase: RPL_04450.
(5) Porphobilinogen <=> Hydroxymethylbilane. 4 Porphobilinogen + H2O <=> Hydroxymethylbilane + 4 Ammonia (R00084, EC 2.5.1.61). Catalysed by hydroxymethylbilane synthase: hemC (RPL_04240).
(6) Hydroxymethylbilane <=> Uroporphyrinogen III. Reaction R03165. No gene is listed for this step.
(7) Uroporphyrinogen III <=> Coproporphyrinogen III. Uroporphyrinogen III <=> Coproporphyrinogen III + 4 CO2 (R03197, EC 4.1.1.37). Catalysed by uroporphyrinogen decarboxylase: hemE (RPL_07570).
(8) Coproporphyrinogen III <=> Protoporphyrinogen IX. Coproporphyrinogen III + Oxygen <=> Protoporphyrinogen IX + 2 CO2 + 2 H2O (R03220, EC 1.3.3.3). Catalysed by coproporphyrinogen III oxidase: RPL_07545.
(9) Protoporphyrinogen IX => Protoporphyrin. Protoporphyrinogen IX + 3 Acceptor <=> Protoporphyrin + 3 Reduced acceptor (R12605, EC 1.3.99.-). Catalysed by protoporphyrinogen IX oxidase: RPL_07560.
(10) Protoporphyrin <=> Heme. Protoporphyrin + Fe2+ <=> Heme + 2 H+ (R00310, EC 4.98.1.1). Catalysed by protoporphyrin/coproporphyrin ferrochelatase: hemH (RPL_07565).

## Reaction sequence 4 (genes listed for only part of it)
(1) Acetyl-CoA + Oxaloacetate <=> Citrate. Citrate + CoA <=> Acetyl-CoA + H2O + Oxaloacetate (R00351, EC 2.3.3.1). Catalysed by citrate synthase: gltA (RPL_07215).
(2) Citrate <=> cis-Aconitate. Citrate <=> cis-Aconitate + H2O (R01325, EC 4.2.1.3). Catalysed by aconitate hydratase A / 2-methylisocitrate dehydratase: RPL_06785.
(3) cis-Aconitate <=> Isocitrate. Isocitrate <=> cis-Aconitate + H2O (R01900, EC 4.2.1.3). Catalysed by aconitate hydratase A / 2-methylisocitrate dehydratase: RPL_06785.
(4) Isocitrate <=> Glyoxylate. Reaction R00479. No gene is listed for this step.
(5) Acetyl-CoA + Glyoxylate => (S)-Malate. Reaction R00472 or R00473 then R10612. No gene is listed for this step.
(6) (S)-Malate <=> Oxaloacetate. (S)-Malate + NAD+ <=> Oxaloacetate + NADH + H+ (R00342, EC 1.1.1.37). Catalysed by malate dehydrogenase: RPL_02920.

## Further reactions
trans-Anhydromevalonate 5-phosphate <=> Isopentenyl phosphate. trans-Anhydromevalonate 5-phosphate <=> Isopentenyl phosphate + CO2 (R12895, EC 4.1.1.126). Catalysed by flavin prenyltransferase: RPL_04480.
Isopentenyl diphosphate <=> Dimethylallyl diphosphate (R01123, EC 5.3.3.2). Catalysed by isopentenyl-diphosphate Delta-isomerase: RPL_04170.
3-Methyl-2-oxobutanoic acid <=> L-Valine. L-Valine + 2-Oxoglutarate <=> 3-Methyl-2-oxobutanoic acid + L-Glutamate (R01214, EC 2.6.1.42). Catalysed by branched-chain amino acid aminotransferase: RPL_03330.
(S)-3-Methyl-2-oxopentanoic acid <=> L-Isoleucine. L-Isoleucine + 2-Oxoglutarate <=> (S)-3-Methyl-2-oxopentanoic acid + L-Glutamate (R02199, EC 2.6.1.42). Catalysed by branched-chain amino acid aminotransferase: RPL_03330.
Glycine <=> L-Serine. 5,10-Methylenetetrahydrofolate + Glycine + H2O <=> Tetrahydrofolate + L-Serine (R00945, EC 2.1.2.1). Catalysed by glycine hydroxymethyltransferase: glyA (RPL_06350).
Glycine <=> Ammonia. Glycine + Tetrahydrofolate + NAD+ <=> 5,10-Methylenetetrahydrofolate + Ammonia + CO2 + NADH + H+ (R01221, EC 1.4.1.27). Catalysed by dihydrolipoyl dehydrogenase: RPL_04305, RPL_06815.
Demethylmenaquinol <=> Menaquinol. Demethylmenaquinol + S-Adenosyl-L-methionine <=> Menaquinol + S-Adenosyl-L-homocysteine (R09736, EC 2.1.1.163). Catalysed by demethylmenaquinone methyltransferase / 2-methoxy-6-polyprenyl-1,4-benzoquinol methylase: ubiE.
D-Mannose 6-phosphate <=> D-Mannose 1-phosphate (R01818, EC 5.4.2.8). Catalysed by phosphomannomutase: RPL_03720.
D-Mannose 1-phosphate <=> GDP-mannose. GTP + D-Mannose 1-phosphate <=> Diphosphate + GDP-mannose (R00885, EC 2.7.7.13). Catalysed by mannose-1-phosphate guanylyltransferase: RPL_05780.
Glycine <=> 5-Aminolevulinate. Succinyl-CoA + Glycine <=> 5-Aminolevulinate + CoA + CO2 (R00830, EC 2.3.1.37). Catalysed by 5-aminolevulinate synthase: RPL_07195.
Anthraniloyl-CoA <=> 2-Methylquinolin-4-ol. Anthraniloyl-CoA + 2 Malonyl-CoA <=> 2-Methylquinolin-4-ol + 3 CO2 + 3 CoA (R12049, EC 2.3.1.-). Catalysed by acyl carrier protein: acpP (RPL_06540).
Ammonia <=> L-Glutamine. ATP + L-Glutamate + Ammonia <=> ADP + Orthophosphate + L-Glutamine (R00253, EC 6.3.1.2). Catalysed by glutamine synthetase: RPL_03785.
dTDP-4-dehydro-beta-L-rhamnose <=> dTDP-L-rhamnose. dTDP-L-rhamnose + NADP+ <=> dTDP-4-dehydro-beta-L-rhamnose + NADPH + H+ (R02777, EC 1.1.1.133). Catalysed by dTDP-4-dehydrorhamnose reductase: RPL_02570.
Phenylpyruvate <=> L-Phenylalanine. L-Phenylalanine + 2-Oxoglutarate <=> Phenylpyruvate + L-Glutamate (R00694, EC 2.6.1.1). Catalysed by aspartate aminotransferase: RPL_00690.
trans,trans-Farnesyl diphosphate <=> di-trans,poly-cis-Undecaprenyl diphosphate. trans,trans-Farnesyl diphosphate + 8 Isopentenyl diphosphate <=> di-trans,poly-cis-Undecaprenyl diphosphate + 8 Diphosphate (R06447, EC 2.5.1.31). Catalysed by undecaprenyl diphosphate synthase: RPL_03315.
trans,trans-Farnesyl diphosphate <=> all-trans-Octaprenyl diphosphate. trans,trans-Farnesyl diphosphate + 5 Isopentenyl diphosphate <=> all-trans-Octaprenyl diphosphate + 5 Diphosphate (R09248, EC 2.5.1.90). Catalysed by octaprenyl-diphosphate synthase: RPL_04080.
Acyl-carrier protein + Malonyl-CoA <=> Malonyl-[acyl-carrier protein]. Malonyl-CoA + Acyl-carrier protein <=> CoA + Malonyl-[acyl-carrier protein] (R01626, EC 2.3.1.39). Catalysed by [acyl-carrier-protein] S-malonyltransferase: RPL_06235.
cis-beta-D-Glucosyl-2-hydroxycinnamate <=> cis-2-Hydroxycinnamate. cis-beta-D-Glucosyl-2-hydroxycinnamate + H2O <=> cis-2-Hydroxycinnamate + D-Glucose (R04998, EC 3.2.1.21). Catalysed by beta-glucosidase: RPL_06085.
Malonyl-CoA <=> Dodecanoyl-[acyl-carrier protein]. Malonyl-CoA + Acetyl-CoA <=> Dodecanoyl-[acyl-carrier protein] (R11671). Catalysed by 3-oxoacyl-[acyl-carrier protein] reductase: fabG (RPL_06535); enoyl-[acyl-carrier protein] reductase I: RPL_02770; [acyl-carrier-protein] S-malonyltransferase: RPL_06235.
L-Aspartate <=> Oxaloacetate. L-Aspartate + 2-Oxoglutarate <=> Oxaloacetate + L-Glutamate (R00355, EC 2.6.1.1). Catalysed by aspartate aminotransferase: RPL_00690.
Pyruvate <=> Acetyl-CoA. Pyruvate + CoA + NAD+ <=> Acetyl-CoA + CO2 + NADH + H+ (R00209, EC 1.2.1.104). Catalysed by pyruvate dehydrogenase E1 component subunit alpha: RPL_01955; pyruvate dehydrogenase E1 component subunit beta: RPL_01960; dihydrolipoyl dehydrogenase: RPL_04305, RPL_06815; pyruvate dehydrogenase E2 component (dihydrolipoyllysine-residue acetyltransferase): RPL_03910.
4-Coumarate <=> 4-Hydroxystyrene. 4-Coumarate <=> 4-Hydroxystyrene + CO2 (R02952, EC 4.1.1.102). Catalysed by flavin prenyltransferase: RPL_04480.
L-Tyrosine <=> 3-(4-Hydroxyphenyl)pyruvate. L-Tyrosine + 2-Oxoglutarate <=> 3-(4-Hydroxyphenyl)pyruvate + L-Glutamate (R00734, EC 2.6.1.1). Catalysed by aspartate aminotransferase: RPL_00690.
Dimethylallyl diphosphate <=> tRNA containing 6-isopentenyladenosine. Dimethylallyl diphosphate + tRNA adenine <=> Diphosphate + tRNA containing 6-isopentenyladenosine (R01122, EC 2.5.1.75). Catalysed by tRNA dimethylallyltransferase: miaA (RPL_03710).
2-Oxoglutarate <=> Succinyl-CoA. 2-Oxoglutarate + CoA + NAD+ <=> Succinyl-CoA + CO2 + NADH + H+ (R08549, EC 1.2.1.105). Catalysed by 2-oxoglutarate dehydrogenase E1 component: sucA (RPL_01290); dihydrolipoyl dehydrogenase: RPL_04305, RPL_06815; 2-oxoglutarate dehydrogenase E2 component (dihydrolipoamide succinyltransferase): RPL_01280.
N-Acetyl-L-glutamate <=> N-Acetyl-L-glutamate 5-phosphate. ATP + N-Acetyl-L-glutamate <=> ADP + N-Acetyl-L-glutamate 5-phosphate (R02649, EC 2.7.2.8). Catalysed by acetylglutamate kinase: RPL_00795.
Uroporphyrinogen I <=> Coproporphyrinogen I. Uroporphyrinogen I <=> Coproporphyrinogen I + 4 CO2 (R04972, EC 4.1.1.37). Catalysed by uroporphyrinogen decarboxylase: hemE.
Heme <=> Heme O. Heme + H2O + trans,trans-Farnesyl diphosphate <=> Heme O + Diphosphate (R07411, EC 2.5.1.141). Catalysed by heme o synthase: RPL_02635.
Heme O <=> Heme A. Heme O + H2O + 2 Acceptor <=> Heme A + 2 Reduced acceptor (R07412, EC 1.17.99.9). Catalysed by heme a synthase: RPL_01925.
2-Oxo-5-methylthiopentanoic acid <=> Homomethionine. 2-Oxo-5-methylthiopentanoic acid + L-Amino acid <=> Homomethionine + 2-Oxo acid (R08622, EC 2.6.1.-). Catalysed by branched-chain amino acid aminotransferase: RPL_03330.
CDP-diacylglycerol <=> Phosphatidylserine. CDP-diacylglycerol + L-Serine <=> CMP + Phosphatidylserine (R01800, EC 2.7.8.8). Catalysed by CDP-diacylglycerol---serine O-phosphatidyltransferase: RPL_01840.
Phosphatidylserine <=> Phosphatidylethanolamine. Phosphatidylserine <=> Phosphatidylethanolamine + CO2 (R02055, EC 4.1.1.65). Catalysed by phosphatidylserine decarboxylase: RPL_01835.
Phosphatidylethanolamine <=> Phosphatidate. Phosphatidylethanolamine + H2O <=> Ethanolamine + Phosphatidate (R02051, EC 3.1.4.4). Catalysed by phospholipase D: RPL_07005.
Phosphatidate <=> CDP-diacylglycerol. CTP + Phosphatidate <=> Diphosphate + CDP-diacylglycerol (R01799, EC 2.7.7.41). Catalysed by phosphatidate cytidylyltransferase: RPL_03310.
Phosphatidylcholine <=> Phosphatidate. Phosphatidylcholine + H2O <=> Phosphatidate + Choline (R01310, EC 3.1.4.4). Catalysed by phospholipase D: RPL_07005.
Phosphatidate <=> 1-Acyl-sn-glycerol 3-phosphate. Phosphatidate + CoA <=> 1-Acyl-sn-glycerol 3-phosphate + Acyl-CoA (R02241, EC 2.3.1.51). Catalysed by 1-acyl-sn-glycerol-3-phosphate acyltransferase: RPL_04000.
ADP <=> ATP. ATP + NDP <=> ADP + Nucleoside triphosphate (R00331, EC 2.7.4.6). Catalysed by nucleoside-diphosphate kinase: ndk (RPL_00500).
sn-Glycerol 3-phosphate <=> Glycerone phosphate. sn-Glycerol 3-phosphate + NAD+ <=> Glycerone phosphate + NADH + H+ (R00842, EC 1.1.1.94). Catalysed by glycerol-3-phosphate dehydrogenase (NAD(P)+): gpsA (RPL_03460).
sn-Glycerol 3-phosphate <=> Glycerone phosphate. sn-Glycerol 3-phosphate + NADP+ <=> Glycerone phosphate + NADPH + H+ (R00844, EC 1.1.1.94). Catalysed by glycerol-3-phosphate dehydrogenase (NAD(P)+): gpsA.
2-Polyprenyl-6-methoxyphenol <=> 2-Polyprenyl-6-methoxy-1,4-benzoquinone. 2-Polyprenyl-6-methoxyphenol + Oxygen <=> 2-Polyprenyl-6-methoxy-1,4-benzoquinone + H2O (R08773, EC 1.14.13.-). Catalysed by 2-octaprenyl-6-methoxyphenol hydroxylase: RPL_04760.
2-Polyprenyl-6-methoxy-1,4-benzoquinone <=> 2-Polyprenyl-3-methyl-6-methoxy-1,4-benzoquinone. 2-Polyprenyl-6-methoxy-1,4-benzoquinone + S-Adenosyl-L-methionine <=> 2-Polyprenyl-3-methyl-6-methoxy-1,4-benzoquinone + S-Adenosyl-L-homocysteine (R08774). Catalysed by demethylmenaquinone methyltransferase / 2-methoxy-6-polyprenyl-1,4-benzoquinol methylase: ubiE.
2-Polyprenyl-3-methyl-6-methoxy-1,4-benzoquinone <=> 2-Polyprenyl-3-methyl-5-hydroxy-6-methoxy-1,4-benzoquinone. 2-Polyprenyl-3-methyl-6-methoxy-1,4-benzoquinone + Reduced acceptor + Oxygen <=> 2-Polyprenyl-3-methyl-5-hydroxy-6-methoxy-1,4-benzoquinone + Acceptor + H2O (R08775, EC 1.14.13.-). Catalysed by 3-demethoxyubiquinol 3-hydroxylase: RPL_01355.
D-Ribose 5-phosphate <=> D-Ribulose 5-phosphate (R01056, EC 5.3.1.6). Catalysed by ribose 5-phosphate isomerase B: RPL_02265.
2-Oxoadipate <=> Glutaryl-CoA. 2-Oxoadipate + CoA + NAD+ <=> Glutaryl-CoA + CO2 + NADH + H+ (R01933, EC 1.2.1.-). Catalysed by dihydrolipoyl dehydrogenase: RPL_04305, RPL_06815; 2-oxoglutarate dehydrogenase E2 component (dihydrolipoamide succinyltransferase): RPL_01280.
Propanoyl-CoA <=> (S)-Methylmalonyl-CoA. ATP + Propanoyl-CoA + HCO3- <=> ADP + Orthophosphate + (S)-Methylmalonyl-CoA (R01859, EC 6.4.1.3). Catalysed by propionyl-CoA carboxylase alpha subunit: RPL_05315; propionyl-CoA carboxylase beta subunit: RPL_05320.
Isocitrate <=> Oxalosuccinate. Isocitrate + NADP+ <=> Oxalosuccinate + NADPH + H+ (R01899, EC 1.1.1.42). Catalysed by isocitrate dehydrogenase: RPL_01990.
Oxalosuccinate <=> 2-Oxoglutarate. Oxalosuccinate <=> 2-Oxoglutarate + CO2 (R00268, EC 1.1.1.42). Catalysed by isocitrate dehydrogenase: RPL_01990.
(S)-Malate <=> Fumarate. (S)-Malate <=> Fumarate + H2O (R01082, EC 4.2.1.2). Catalysed by fumarate hydratase, class II: fumC (RPL_05630).
1D-myo-Inositol 3-phosphate <=> myo-Inositol. 1D-myo-Inositol 3-phosphate + H2O <=> myo-Inositol + Orthophosphate (R01187, EC 3.1.3.25). Catalysed by myo-inositol-1(or 4)-monophosphatase: RPL_01825.
Succinate <=> Succinyl-CoA. ATP + Succinate + CoA <=> ADP + Orthophosphate + Succinyl-CoA (R00405, EC 6.2.1.5). Catalysed by succinyl-CoA synthetase alpha subunit: RPL_03350; succinyl-CoA synthetase beta subunit: sucC (RPL_03355).
Succinate <=> Fumarate. Quinone + Succinate <=> Hydroquinone + Fumarate (R02164, EC 1.3.5.1). Catalysed by succinate dehydrogenase flavoprotein subunit: sdhA (RPL_00965); succinate dehydrogenase iron-sulfur subunit: sdhB (RPL_00425); succinate dehydrogenase cytochrome b subunit: RPL_00955; succinate dehydrogenase membrane anchor subunit: RPL_00960.
Fe-coproporphyrin III <=> Coproporphyrin III. Fe-coproporphyrin III + 2 H+ <=> Coproporphyrin III + Fe2+ (R11329, EC 4.99.1.9). Catalysed by protoporphyrin/coproporphyrin ferrochelatase: hemH.
AMP <=> ADP. ATP + AMP <=> 2 ADP (R00127, EC 2.7.4.3). Catalysed by adenylate kinase: adk (RPL_05495).
L-Leucine <=> 4-Methyl-2-oxopentanoate. L-Leucine + 2-Oxoglutarate <=> 4-Methyl-2-oxopentanoate + L-Glutamate (R01090, EC 2.6.1.42). Catalysed by branched-chain amino acid aminotransferase: RPL_03330.
Apo-[acyl-carrier protein] <=> Acyl-carrier protein. CoA + Apo-[acyl-carrier protein] <=> Adenosine 3',5'-bisphosphate + Acyl-carrier protein (R01625, EC 2.7.8.7). Catalysed by holo-[acyl-carrier protein] synthase: acpS (RPL_04920).
Prunasin <=> Mandelonitrile. Prunasin + H2O <=> Mandelonitrile + D-Glucose (R02558, EC 3.2.1.21). Catalysed by beta-glucosidase: RPL_06085.
Prunasin <=> Amygdalin. Prunasin + D-Glucose <=> Amygdalin + H2O (R02985, EC 3.2.1.21). Catalysed by beta-glucosidase: RPL_06085.
1-(5-Phospho-D-ribosyl)-5-amino-4-imidazolecarboxylate <=> 1-(5'-Phosphoribosyl)-5-amino-4-(N-succinocarboxamide)-imidazole. ATP + 1-(5-Phospho-D-ribosyl)-5-amino-4-imidazolecarboxylate + L-Aspartate <=> ADP + Orthophosphate + 1-(5'-Phosphoribosyl)-5-amino-4-(N-succinocarboxamide)-imidazole (R04591, EC 6.3.2.6). Catalysed by phosphoribosylaminoimidazole-succinocarboxamide synthase: RPL_01655.
2-Octaprenyl-6-methoxy-1,4-benzoquinone <=> 2-Octaprenyl-3-methyl-6-methoxy-1,4-benzoquinone. 2-Octaprenyl-6-methoxy-1,4-benzoquinone + S-Adenosyl-L-methionine <=> 2-Octaprenyl-3-methyl-6-methoxy-1,4-benzoquinone + S-Adenosyl-L-homocysteine (R04990). Catalysed by demethylmenaquinone methyltransferase / 2-methoxy-6-polyprenyl-1,4-benzoquinol methylase: ubiE.
2-Octaprenyl-3-methyl-5-hydroxy-6-methoxy-1,4-benzoquinone <=> Ubiquinone-8. 2-Octaprenyl-3-methyl-5-hydroxy-6-methoxy-1,4-benzoquinone + S-Adenosyl-L-methionine <=> Ubiquinone-8 + S-Adenosyl-L-homocysteine (R05614, EC 2.1.1.64). Catalysed by 2-polyprenyl-6-hydroxyphenyl methylase / 3-demethylubiquinone-9 3-methyltransferase: RPL_05345.
Enzyme N6-(dihydrolipoyl)lysine + NAD+ <=> Enzyme N6-(lipoyl)lysine + NADH + H+ (R07618, EC 1.8.1.4). Catalysed by dihydrolipoyl dehydrogenase: RPL_04305, RPL_06815.

## Other genes on the map
RPL_03825: pyruvate phosphate dikinase [K01006; EC 2.7.9.1]

The pathway described above: Biosynthesis of secondary metabolites - Rickettsia rickettsii Colombia
KEGG pathway rrc01110
Class: Pathway map
